Lysine biosynthesis in Ehrlichia chaffeensis str. Saint Vincent
Subsystem of 1249655.3 (emmamglass/Bacterial_Pathogens_GENRE_Database), a genome-scale metabolic model of Ehrlichia chaffeensis str. Saint Vincent. It holds 8 reactions and 9 genes.
The model file names no subsystems; reactions are grouped by the subsystem or pathway that their identifiers have in BiGG, VMH, KEGG or MetaCyc, so a group may be only a fragment of its pathway.
The model names genes by KEGG entries, such as hmo:HM1_1592. These are probably homologs, not this organism's own genes.

1. UDP-N-acetylmuramoyl-L-alanyl-D-glutamyl-meso-2,6-diaminopimeloyl-D-alanyl-D-alanine synthetase (rxn13914_c), EC 6.3.2.10, 6.3.2.15
   Ala-Ala + UDP-N-acetylmuramoyl-L-alanyl-D-gamma-glutamyl-meso-2-6-diaminopimelate + ATP <=> UDP-N-acetylmuramoyl-L-alanyl-D-glutamyl-6-carboxy-L-lysyl-D-alanyl- D-alanine + ADP + Phosphate + H+  (cytosol)
   Genes: hmo:HM1_1592 or halk:CUU95_12670 or net:Neut_0908

2. Succinyl-Coa:2,3,4,5-Tetrahydropyridine-2,6-Dicarboxylate N-Succinyltransferase (rxn03031_c), EC 2.3.1.117
   tetrahydrodipicolinate + H2O + Succinyl-CoA <=> N-Succinyl-L-2-amino-6-oxopimelate + CoA  (cytosol)
   Genes: ech:ECH_0058

3. N-Succinyl-L-2,6-Diaminoheptanedioate:2-Oxoglutarate Amino-Transferase (rxn03087_c), EC 2.6.1.17
   N-Succinyl-L-2,6-diaminopimelate + 2-Oxoglutarate <=> L-Glutamate + N-Succinyl-L-2-amino-6-oxopimelate  (cytosol)
   Genes: ech:ECH_0886

4. (S)-2,3,4,5-tetrahydropyridine-2,6-dicarboxylate:NAD(P)+ oxidoreductase (rxn27816_c), EC 1.3.1.26
   NAD + tetrahydrodipicolinate <=> Dihydrodipicolinate + NADH + H+  (cytosol)
   Genes: ech:ECH_0443

5. (S)-2,3,4,5-tetrahydropyridine-2,6-dicarboxylate:NAD(P)+ oxidoreductase (rxn27815_c), EC 1.3.1.26
   NADP + tetrahydrodipicolinate <=> NADPH + H+ + Dihydrodipicolinate  (cytosol)
   Genes: ech:ECH_0443

6. N-Succinyl-LL-2,6-diaminoheptanedioate amidohydrolase (rxn01973_c), EC 3.5.1.18
   N-Succinyl-L-2,6-diaminopimelate + H2O <=> Succinate + LL-2,6-Diaminopimelate  (cytosol)
   Genes: echa:ECHHL_0928

7. DAPE (rxn27789_c), EC 5.1.1.7
   LL-2,6-Diaminopimelate <=> meso-2,6-Diaminopimelate  (cytosol)
   Genes: ech:ECH_0050

8. DAP-decarboxylase (rxn27788_c), EC 4.1.1.20
   H+ + meso-2,6-Diaminopimelate => CO2 + L-Lysine  (cytosol)
   Genes: ech:ECH_0485

Genes: hmo:HM1_1592, halk:CUU95_12670, net:Neut_0908, ech:ECH_0050, ech:ECH_0058, ech:ECH_0886, ech:ECH_0443, ech:ECH_0485, echa:ECHHL_0928